Sulfur Metabolism (Isethionate) (SMP0439724)

Organism: Buchnera aphidicola str. 5A (Acyrthosiphon pisum)
Category: Metabolite Pathway / Metabolic
Propagated by homology from SMP0000943

Summary
The sulfur metabolism pathway starts in three possible ways. The first is the uptake of sulfate through an active transport reaction via a sulfate transport system containing an ATP-binding protein which hydrolyses ATP. Sulfate is converted by the sulfate adenylyltransferase enzymatic complex to adenosine phosphosulfate through the addition of adenine from a molecule of ATP, along with one phosphate group. Adenosine phosphosulfate is further converted to phoaphoadenosine phosphosulfate through an ATP hydrolysis and dehydrogenation reaction by the adenylyl-sulfate kinase. Phoaphoadenosine phosphosulfate is finally dehydrogenated and converted to sulfite by phosphoadenosine phosphosulfate reductase. This reaction requires magnesium, and adenosine 3',5'-diphosphate is the bi-product. A thioredoxin is also oxidized. Sulfite can also be produced from the dehydrogenation of cyanide along with the conversion of thiosulfate to thiocyanate by the thiosulfate sulfurtransferase enzymatic complex. Sulfite next undergoes a series of reactions that lead to the production of pyruvic acid, which is a precursor for pathways such as gluconeogenesis. The first reaction in this series is the conversion of sulfite to hydrogen sulfide through hygrogenation and the deoxygenation of sulfite to form a water molecule. The reaction is catalyzed by the sulfite reductase [NADPH] flavoprotein alpha and beta components. Siroheme, 4Fe-4S, flavin mononucleotide, and FAD function as cofactors or prosthetic groups. Hydrogen sulfide next undergoes dehydrogenation in a reversible reaction to form L-Cysteine and acetic acid, via the cysteine synthase complex and the coenzyme pyridoxal 5'-phosphate. L-Cysteine is dehydrogenated and converted to 2-aminoacrylic acid (a bronsted acid) and hydrogen sulfide(which may be reused) by a larger enzymatic complex composed of cysteine synthase A/B, protein malY, cystathionine-β-lyase, and tryptophanase, along with the coenzyme pyridoxal 5'-phosphate. 2-aminoacrylic acid isomerizes to 2-iminopropanoate, which along with a water molecule and a hydrogen ion is lastly converted to pyruvic acid and ammonium in a spontaneous fashion. The second possible initial starting point for sulfur metabolism is the import of taurine(an alternate sulfur source) into the cytoplasm via the taurine ABC transporter complex. Taurine, oxoglutaric acid, and oxygen are converted to sulfite by the alpha-ketoglutarate-dependent taurine dioxygenase. Carbon dioxide, succinic acid, and aminoacetaldehyde are bi-products of this reaction. Sulfite next enters pyruvic acid synthesis as already described. The third variant of sulfur metabolism starts with the import of an alkyl sulfate, in this case 1-butanesulfonate, into the cytoplasm via an aliphatic sulfonate ABC transporter complex which hydrolyses ATP. 1-butanesulfonate is dehydrogenated and along with oxygen is converted to sulfite and betaine aldehyde by the FMNH2-dependent alkanesulfonate monooxygenase enzyme. Water and flavin mononucleotide(which is used in a subsequent reaction as a prosthetic group) are also produced. Sulfite is next converted to pyruvic acid by the process already described.